rBioNetDB (TheMEMOLab/SalmonMicrobialGenomeAtlas_SMGA): Hyaluronan metabolism
Organism: an organism or community that the file does not name
5 reactions.
The model file names no subsystems; reactions are grouped by the subsystem or pathway that their identifiers have in BiGG, VMH, KEGG or MetaCyc, so a group may be only a fragment of its pathway.

1. Hyaluronan synthase (HAS1)
   UDP-D-glucuronate [cytosol] + UDP-N-acetyl-D-glucosamine [cytosol] => 2 H+ [cytosol] + 2 UDP C9H11N2O12P2 [cytosol] + Hyaluronan biosynthesis, precursor 1 [extracellular space]

2. GLCAASE9e
   2 H2O + Hyaluronan biosynthesis, precursor 1 => D-Glucuronate + N-Acetyl-D-glucosamine  (extracellular space)

3. Hyaluronan synthase (HAS2)
   UDP-D-glucuronate [cytosol] + UDP-N-acetyl-D-glucosamine [cytosol] + Hyaluronan biosynthesis, precursor 1 [extracellular space] => 2 H+ [cytosol] + 2 UDP C9H11N2O12P2 [cytosol] + Hyaluronan [extracellular space]

4. GLCAASE8e
   H2O + Hyaluronan => D-Glucuronate + Hyaluronan degradation product 1  (extracellular space)

5. NACHEX27e
   H2O + Hyaluronan degradation product 1 => N-Acetyl-D-glucosamine + Hyaluronan biosynthesis, precursor 1  (extracellular space)